Transport reactions in Homo sapiens (part 4 of 21)
Subsystem of blankName (saracardoso/Metabolic_Models), a genome-scale metabolic model of Homo sapiens. It holds 4034 reactions and 586 genes.

443. 7-Dehydrocholic acid transport via bicarbonate countertransport (MAR12165)
   HCO3- [cytosol] + 7-Dehydrocholic acid; 7-Oxodeoxycholic acid; 7oxo-3alpha,12alpha-Dihydroxy-5beta-cholan-24-oic acid [extracellular] ⇌ HCO3- [extracellular] + 7-Dehydrocholic acid; 7-Oxodeoxycholic acid; 7oxo-3alpha,12alpha-Dihydroxy-5beta-cholan-24-oic acid [cytosol]
   Genes: SLCO1B3 or SLCO1B1 or SLC51A or SLC51B
   Evidence: PMID 25210150, 26579438

444. Cholic acid 3-sulfate transport via bicarbonate countertransport (MAR12172)
   HCO3- [cytosol] + Cholic acid 3-sulfate [extracellular] ⇌ HCO3- [extracellular] + Cholic acid 3-sulfate [cytosol]
   Genes: SLCO1B3 or SLCO1B1
   Evidence: PMID 19131563

445. Chenodeoxycholic acid 3-sulfate transport via bicarbonate countertransport (MAR12182)
   HCO3- [cytosol] + sulfochenodeoxycholate [extracellular] ⇌ HCO3- [extracellular] + sulfochenodeoxycholate [cytosol]
   Genes: SLCO1B3 or SLCO1B1
   Evidence: PMID 19131563

446. Coprostanol transport via bicarbonate countertransport (MAR12185)
   HCO3- [cytosol] + Coprostanol [extracellular] ⇌ HCO3- [extracellular] + Coprostanol [cytosol]
   Genes: SLCO1B3 or SLCO1B1 or SLC51A or SLC51B
   Evidence: PMID 25210150, 26579438

447. Deoxycholic acid 3-sulfate transport via bicarbonate countertransport (MAR12196)
   HCO3- [cytosol] + Deoxycholic acid 3-sulfate [extracellular] ⇌ HCO3- [extracellular] + Deoxycholic acid 3-sulfate [cytosol]
   Genes: SLCO1B3 or SLCO1B1
   Evidence: PMID 19131563

448. Glycocholic acid 3-sulfate transport via bicarbonate countertransport (MAR12235)
   HCO3- [cytosol] + Glycocholic acid 3-sulfate [extracellular] ⇌ HCO3- [extracellular] + Glycocholic acid 3-sulfate [cytosol]
   Genes: SLCO1B3 or SLCO1B1
   Evidence: PMID 19131563

449. Glycochenodeoxycholic acid 3-sulfate via bicarbonate countertransport (MAR12238)
   HCO3- [cytosol] + Glycochenodeoxycholic acid 3-sulfate [extracellular] ⇌ HCO3- [extracellular] + Glycochenodeoxycholic acid 3-sulfate [cytosol]
   Genes: SLCO1B3 or SLCO1B1
   Evidence: PMID 19131563

450. Glycodeoxycholic acid 3-sulfate via bicarbonate countertransport (MAR12241)
   HCO3- [cytosol] + Glycodeoxycholic acid 3-sulfate [extracellular] ⇌ HCO3- [extracellular] + Glycodeoxycholic acid 3-sulfate [cytosol]
   Genes: SLCO1B3 or SLCO1B1
   Evidence: PMID 19131563

451. Glycoursodeoxycholic acid 3-sulfate via bicarbonate countertransport (MAR12244)
   HCO3- [cytosol] + Glycoursodeoxycholic acid 3-sulfate [extracellular] ⇌ HCO3- [extracellular] + Glycoursodeoxycholic acid 3-sulfate [cytosol]
   Genes: SLCO1B3 or SLCO1B1
   Evidence: PMID 19131563

452. hyocholic acid transport via bicarbonate countertransport (MAR12263)
   HCO3- [cytosol] + Hyocholic acid; gamma-Muricholate [extracellular] ⇌ HCO3- [extracellular] + Hyocholic acid; gamma-Muricholate [cytosol]
   Genes: SLCO1B3 or SLCO1B1 or SLC51A or SLC51B
   Evidence: PMID 25210150, 26579438

453. Isochenodeoxycholic acid transport via bicarbonate countertransport (MAR12267)
   HCO3- [cytosol] + Isochenodeoxycholic acid; 3beta,7alpha-Dihydroxy-5beta-cholanic acid [extracellular] ⇌ HCO3- [extracellular] + Isochenodeoxycholic acid; 3beta,7alpha-Dihydroxy-5beta-cholanic acid [cytosol]
   Genes: SLCO1B3 or SLCO1B1 or SLC51A or SLC51B
   Evidence: PMID 25210150, 26579438

454. Isocholic acid transport via bicarbonate countertransport (MAR12270)
   HCO3- [cytosol] + Isochenodeoxycholic acid; 3beta,7alpha,12alpha-Trihydroxy-5beta-cholanic acid [extracellular] ⇌ HCO3- [extracellular] + Isochenodeoxycholic acid; 3beta,7alpha,12alpha-Trihydroxy-5beta-cholanic acid [cytosol]
   Genes: SLCO1B3 or SLCO1B1 or SLC51A or SLC51B
   Evidence: PMID 25210150, 26579438

455. Lithocholic acid 3-sulfate transport via bicarbonate countertransport (MAR12281)
   HCO3- [cytosol] + Lithocholic acid 3-sulfate [extracellular] ⇌ HCO3- [extracellular] + Lithocholic acid 3-sulfate [cytosol]
   Genes: SLCO1B3 or SLCO1B1
   Evidence: PMID 19131563

456. Taurocholic acid 3-sulfate transport via bicarbonate countertransport (MAR12285)
   HCO3- [cytosol] + Taurocholic acid 3-sulfate [extracellular] ⇌ HCO3- [extracellular] + Taurocholic acid 3-sulfate [cytosol]
   Genes: SLCO1B3 or SLCO1B1
   Evidence: PMID 19131563

457. Taurochenodeoxycholic acid 3-sulfate transport via bicarbonate countertransport (MAR12288)
   HCO3- [cytosol] + Taurochenodeoxycholic acid 3-sulfate [extracellular] ⇌ HCO3- [extracellular] + Taurochenodeoxycholic acid 3-sulfate [cytosol]
   Genes: SLCO1B3 or SLCO1B1
   Evidence: PMID 19131563

458. Taurodeoxycholic acid 3-sulfate transport via bicarbonate countertransport (MAR12292)
   HCO3- [cytosol] + Taurodeoxycholic acid 3-sulfate [extracellular] ⇌ HCO3- [extracellular] + Taurodeoxycholic acid 3-sulfate [cytosol]
   Genes: SLCO1B3 or SLCO1B1
   Evidence: PMID 19131563

459. taurohyocholic acid transport via bicarbonate countertransport (MAR12295)
   HCO3- [cytosol] + Taurohyocholic acid; N-(3alpha,6alpha,7alpha-Trihydroxy-5beta-cholan-24-oyl)taurine [extracellular] ⇌ HCO3- [extracellular] + Taurohyocholic acid; N-(3alpha,6alpha,7alpha-Trihydroxy-5beta-cholan-24-oyl)taurine [cytosol]
   Genes: SLCO1B3 or SLCO1B1 or SLC51A or SLC51B
   Evidence: PMID 25210150, 26579438

460. Tauroursodeoxycholic acid 3-sulfate transport via bicarbonate countertransport (MAR12298)
   HCO3- [cytosol] + Tauroursodeoxycholic acid 3-sulfate [extracellular] ⇌ HCO3- [extracellular] + Tauroursodeoxycholic acid 3-sulfate [cytosol]
   Genes: SLCO1B3 or SLCO1B1
   Evidence: PMID 19131563

461. Ursocholic acid transport via bicarbonate countertransport (MAR12301)
   HCO3- [cytosol] + Ursocholic acid; 3alpha,7beta,12alpha-Trihydroxy-5beta-cholan-24-oic acid; 3alpha,7beta,12alpha-Trihydroxy-5beta-cholanic acid; 7beta-Hydroxyisocholic acid; 7-Epicholic acid [extracellular] ⇌ HCO3- [extracellular] + Ursocholic acid; 3alpha,7beta,12alpha-Trihydroxy-5beta-cholan-24-oic acid; 3alpha,7beta,12alpha-Trihydroxy-5beta-cholanic acid; 7beta-Hydroxyisocholic acid; 7-Epicholic acid [cytosol]
   Genes: SLCO1B3 or SLCO1B1 or SLC51A or SLC51B
   Evidence: PMID 25210150, 26579438

462. Ursodeoxycholic acid 3-sulfate transport via bicarbonate countertransport (MAR12304)
   HCO3- [cytosol] + Ursodeoxycholic acid 3-sulfate [extracellular] ⇌ HCO3- [extracellular] + Ursodeoxycholic acid 3-sulfate [cytosol]
   Genes: SLCO1B3 or SLCO1B1
   Evidence: PMID 19131563

463. Ursodeoxycholic acid transport via bicarbonate countertransport (MAR12306)
   HCO3- [cytosol] + ursodeoxycholate [extracellular] ⇌ HCO3- [extracellular] + ursodeoxycholate [cytosol]
   Genes: SLCO1B3 or SLCO1B1 or SLC51A or SLC51B
   Evidence: PMID 25210150, 26579438

464. Transport of Bile Acid, Ursodeoxycholate, Active Transport (MAR10453)
   ATP [cytosol] + H2O [cytosol] + ursodeoxycholate [cytosol] → ADP [cytosol] + H+ [cytosol] + Pi [cytosol] + ursodeoxycholate [extracellular]
   Genes: ABCC2 or ABCB11 or ABCC3 or ABCC4
   Evidence: PMID 19498215

465. Ursodeoxycholic acid transport via sodium cotransport (MAR12307)
   2 Na+ [extracellular] + ursodeoxycholate [extracellular] → 2 Na+ [cytosol] + ursodeoxycholate [cytosol]
   Genes: SLC10A1 or SLC10A2
   Evidence: PMID 25210150, 26579438

466. Ursodeoxycholic acid 3-sulfate ABC bile acid transporter (MAR12303)
   ATP [cytosol] + H2O [cytosol] + Ursodeoxycholic acid 3-sulfate [cytosol] → ADP [cytosol] + H+ [cytosol] + Pi [cytosol] + Ursodeoxycholic acid 3-sulfate [extracellular]
   Genes: ABCC2 or ABCC3 or ABCG2 or ABCC4
   Evidence: PMID 19131563, 25210150

467. Ursocholic acid ABC bile acid transporter (MAR12300)
   ATP [cytosol] + H2O [cytosol] + Ursocholic acid; 3alpha,7beta,12alpha-Trihydroxy-5beta-cholan-24-oic acid; 3alpha,7beta,12alpha-Trihydroxy-5beta-cholanic acid; 7beta-Hydroxyisocholic acid; 7-Epicholic acid [cytosol] → ADP [cytosol] + H+ [cytosol] + Pi [cytosol] + Ursocholic acid; 3alpha,7beta,12alpha-Trihydroxy-5beta-cholan-24-oic acid; 3alpha,7beta,12alpha-Trihydroxy-5beta-cholanic acid; 7beta-Hydroxyisocholic acid; 7-Epicholic acid [extracellular]
   Genes: ABCC2 or ABCB11 or ABCC3 or ABCC4
   Evidence: PMID 25210150, 26579438, 23506869

468. Ursocholic acid transport via sodium cotransport (MAR12302)
   2 Na+ [extracellular] + Ursocholic acid; 3alpha,7beta,12alpha-Trihydroxy-5beta-cholan-24-oic acid; 3alpha,7beta,12alpha-Trihydroxy-5beta-cholanic acid; 7beta-Hydroxyisocholic acid; 7-Epicholic acid [extracellular] → 2 Na+ [cytosol] + Ursocholic acid; 3alpha,7beta,12alpha-Trihydroxy-5beta-cholan-24-oic acid; 3alpha,7beta,12alpha-Trihydroxy-5beta-cholanic acid; 7beta-Hydroxyisocholic acid; 7-Epicholic acid [cytosol]
   Genes: SLC10A1 or SLC10A2
   Evidence: PMID 25210150, 26579438

469. Tauroursodeoxycholic acid 3-sulfate ABC bile acid transporter (MAR12297)
   ATP [cytosol] + H2O [cytosol] + Tauroursodeoxycholic acid 3-sulfate [cytosol] → ADP [cytosol] + H+ [cytosol] + Pi [cytosol] + Tauroursodeoxycholic acid 3-sulfate [extracellular]
   Genes: ABCC2 or ABCC3 or ABCG2 or ABCC4
   Evidence: PMID 19131563, 25210150

470. taurohyocholic acid ABC bile acid transporter (MAR12294)
   ATP [cytosol] + H2O [cytosol] + Taurohyocholic acid; N-(3alpha,6alpha,7alpha-Trihydroxy-5beta-cholan-24-oyl)taurine [cytosol] → ADP [cytosol] + H+ [cytosol] + Pi [cytosol] + Taurohyocholic acid; N-(3alpha,6alpha,7alpha-Trihydroxy-5beta-cholan-24-oyl)taurine [extracellular]
   Genes: ABCC2 or ABCB11 or ABCC3
   Evidence: PMID 25210150, 26579438

471. taurohyocholic acid transport via sodium cotransport (MAR12296)
   2 Na+ [extracellular] + Taurohyocholic acid; N-(3alpha,6alpha,7alpha-Trihydroxy-5beta-cholan-24-oyl)taurine [extracellular] → 2 Na+ [cytosol] + Taurohyocholic acid; N-(3alpha,6alpha,7alpha-Trihydroxy-5beta-cholan-24-oyl)taurine [cytosol]
   Genes: SLC10A1 or SLC10A2
   Evidence: PMID 25210150, 26579438

472. Taurodeoxycholic acid 3-sulfate ABC bile acid transporter (MAR12291)
   ATP [cytosol] + H2O [cytosol] + Taurodeoxycholic acid 3-sulfate [cytosol] → ADP [cytosol] + H+ [cytosol] + Pi [cytosol] + Taurodeoxycholic acid 3-sulfate [extracellular]
   Genes: ABCC2 or ABCC3 or ABCG2 or ABCC4
   Evidence: PMID 19131563, 25210150

473. Taurochenodeoxycholic acid 3-sulfate ABC bile acid transporter (MAR12287)
   ATP [cytosol] + H2O [cytosol] + Taurochenodeoxycholic acid 3-sulfate [cytosol] → ADP [cytosol] + H+ [cytosol] + Pi [cytosol] + Taurochenodeoxycholic acid 3-sulfate [extracellular]
   Genes: ABCC2 or ABCC3 or ABCG2 or ABCC4
   Evidence: PMID 19131563, 25210150

474. Taurocholic acid 3-sulfate ABC bile acid transporter (MAR12284)
   ATP [cytosol] + H2O [cytosol] + Taurocholic acid 3-sulfate [cytosol] → ADP [cytosol] + H+ [cytosol] + Pi [cytosol] + Taurocholic acid 3-sulfate [extracellular]
   Genes: ABCC2 or ABCC3 or ABCG2 or ABCC4
   Evidence: PMID 19131563, 25210150

475. Lithocholic acid 3-sulfate ABC bile acid transporter (MAR12280)
   ATP [cytosol] + H2O [cytosol] + Lithocholic acid 3-sulfate [cytosol] → ADP [cytosol] + H+ [cytosol] + Pi [cytosol] + Lithocholic acid 3-sulfate [extracellular]
   Genes: ABCC2 or ABCC3 or ABCG2 or ABCC4
   Evidence: PMID 19131563, 25210150

476. Isocholic acid ABC bile acid transporter (MAR12269)
   ATP [cytosol] + H2O [cytosol] + Isochenodeoxycholic acid; 3beta,7alpha,12alpha-Trihydroxy-5beta-cholanic acid [cytosol] → ADP [cytosol] + H+ [cytosol] + Pi [cytosol] + Isochenodeoxycholic acid; 3beta,7alpha,12alpha-Trihydroxy-5beta-cholanic acid [extracellular]
   Genes: ABCC2 or ABCB11 or ABCC3 or ABCC4
   Evidence: PMID 25210150, 26579438, 23506869

477. Isocholic acid transport via sodium cotransport (MAR12271)
   2 Na+ [extracellular] + Isochenodeoxycholic acid; 3beta,7alpha,12alpha-Trihydroxy-5beta-cholanic acid [extracellular] → 2 Na+ [cytosol] + Isochenodeoxycholic acid; 3beta,7alpha,12alpha-Trihydroxy-5beta-cholanic acid [cytosol]
   Genes: SLC10A1 or SLC10A2
   Evidence: PMID 25210150, 26579438

478. Isochenodeoxycholic acid ABC bile acid transporter (MAR12266)
   ATP [cytosol] + H2O [cytosol] + Isochenodeoxycholic acid; 3beta,7alpha-Dihydroxy-5beta-cholanic acid [cytosol] → ADP [cytosol] + H+ [cytosol] + Pi [cytosol] + Isochenodeoxycholic acid; 3beta,7alpha-Dihydroxy-5beta-cholanic acid [extracellular]
   Genes: ABCC2 or ABCB11 or ABCC3 or ABCC4
   Evidence: PMID 25210150, 26579438, 23506869

479. Isochenodeoxycholic acid transport via sodium cotransport (MAR12268)
   2 Na+ [extracellular] + Isochenodeoxycholic acid; 3beta,7alpha-Dihydroxy-5beta-cholanic acid [extracellular] → 2 Na+ [cytosol] + Isochenodeoxycholic acid; 3beta,7alpha-Dihydroxy-5beta-cholanic acid [cytosol]
   Genes: SLC10A1 or SLC10A2
   Evidence: PMID 25210150, 26579438

480. hyocholic acid ABC bile acid transporter (MAR12262)
   ATP [cytosol] + H2O [cytosol] + Hyocholic acid; gamma-Muricholate [cytosol] → ADP [cytosol] + H+ [cytosol] + Pi [cytosol] + Hyocholic acid; gamma-Muricholate [extracellular]
   Genes: ABCC2 or ABCB11 or ABCC3
   Evidence: PMID 25210150, 26579438

481. hyocholic acid transport via sodium cotransport (MAR12264)
   2 Na+ [extracellular] + Hyocholic acid; gamma-Muricholate [extracellular] → 2 Na+ [cytosol] + Hyocholic acid; gamma-Muricholate [cytosol]
   Genes: SLC10A1 or SLC10A2
   Evidence: PMID 25210150, 26579438

482. Bile salt transport (hyocholic acid) (MAR12265)
   Hyocholic acid; gamma-Muricholate [cytosol] ⇌ Hyocholic acid; gamma-Muricholate [endoplasmic reticulum]
   Evidence: PMID 15975683

483. Glycoursodeoxycholic acid 3-sulfate ABC bile acid transporter (MAR12243)
   ATP [cytosol] + H2O [cytosol] + Glycoursodeoxycholic acid 3-sulfate [cytosol] → ADP [cytosol] + H+ [cytosol] + Pi [cytosol] + Glycoursodeoxycholic acid 3-sulfate [extracellular]
   Genes: ABCC2 or ABCC3 or ABCG2 or ABCC4
   Evidence: PMID 19131563, 25210150

484. Glycodeoxycholic acid 3-sulfate ABC bile acid transporter (MAR12240)
   ATP [cytosol] + H2O [cytosol] + Glycodeoxycholic acid 3-sulfate [cytosol] → ADP [cytosol] + H+ [cytosol] + Pi [cytosol] + Glycodeoxycholic acid 3-sulfate [extracellular]
   Genes: ABCC2 or ABCC3 or ABCG2 or ABCC4
   Evidence: PMID 19131563, 25210150

485. Glycochenodeoxycholic acid 3-sulfate ABC bile acid transporter (MAR12237)
   ATP [cytosol] + H2O [cytosol] + Glycochenodeoxycholic acid 3-sulfate [cytosol] → ADP [cytosol] + H+ [cytosol] + Pi [cytosol] + Glycochenodeoxycholic acid 3-sulfate [extracellular]
   Genes: ABCC2 or ABCC3 or ABCG2 or ABCC4
   Evidence: PMID 19131563, 25210150

486. Glycocholic acid 3-sulfate ABC bile acid transporter (MAR12234)
   ATP [cytosol] + H2O [cytosol] + Glycocholic acid 3-sulfate [cytosol] → ADP [cytosol] + H+ [cytosol] + Pi [cytosol] + Glycocholic acid 3-sulfate [extracellular]
   Genes: ABCC2 or ABCC3 or ABCG2 or ABCC4
   Evidence: PMID 19131563, 25210150

487. Deoxycholic acid 3-sulfate ABC bile acid transporter (MAR12195)
   ATP [cytosol] + H2O [cytosol] + Deoxycholic acid 3-sulfate [cytosol] → ADP [cytosol] + H+ [cytosol] + Pi [cytosol] + Deoxycholic acid 3-sulfate [extracellular]
   Genes: ABCC2 or ABCC3 or ABCG2 or ABCC4
   Evidence: PMID 19131563, 25210150

488. Coprostanol ABC bile acid transporter (MAR12184)
   ATP [cytosol] + H2O [cytosol] + Coprostanol [cytosol] → ADP [cytosol] + H+ [cytosol] + Pi [cytosol] + Coprostanol [extracellular]
   Genes: ABCC2 or ABCB11 or ABCC3 or ABCC4
   Evidence: PMID 25210150, 26579438, 23506869

489. Coprostanol transport via sodium cotransport (MAR12186)
   2 Na+ [extracellular] + Coprostanol [extracellular] → 2 Na+ [cytosol] + Coprostanol [cytosol]
   Genes: SLC10A1 or SLC10A2
   Evidence: PMID 25210150, 26579438

490. Transport of Bile Acid, Sulfochenodeoxycholate, Active Transport (MAR10454)
   ATP [cytosol] + H2O [cytosol] + sulfochenodeoxycholate [cytosol] → ADP [cytosol] + H+ [cytosol] + Pi [cytosol] + sulfochenodeoxycholate [extracellular]
   Genes: ABCC2 or ABCC3 or ABCG2 or ABCC4
   Evidence: PMID 19498215

491. MAR05439
   2 Na+ [extracellular] + sulfochenodeoxycholate [extracellular] → 2 Na+ [cytosol] + sulfochenodeoxycholate [cytosol]
   Genes: SLC10A1 or SLC10A2
   Evidence: PMID 11076396, 11819755, 17404808, 6384004
   MetaNetX MNXR105485

492. Cholic acid 3-sulfate ABC bile acid transporter (MAR12171)
   ATP [cytosol] + H2O [cytosol] + Cholic acid 3-sulfate [cytosol] → ADP [cytosol] + H+ [cytosol] + Pi [cytosol] + Cholic acid 3-sulfate [extracellular]
   Genes: ABCC2 or ABCC3 or ABCG2 or ABCC4
   Evidence: PMID 19131563, 25210150

493. 7-Dehydrocholic acid ABC bile acid transporter (MAR12164)
   ATP [cytosol] + H2O [cytosol] + 7-Dehydrocholic acid; 7-Oxodeoxycholic acid; 7oxo-3alpha,12alpha-Dihydroxy-5beta-cholan-24-oic acid [cytosol] → ADP [cytosol] + H+ [cytosol] + Pi [cytosol] + 7-Dehydrocholic acid; 7-Oxodeoxycholic acid; 7oxo-3alpha,12alpha-Dihydroxy-5beta-cholan-24-oic acid [extracellular]
   Genes: ABCC2 or ABCB11 or ABCC3 or ABCC4
   Evidence: PMID 25210150, 26579438, 23506869

494. 7-Dehydrocholic acid transport via sodium cotransport (MAR12166)
   2 Na+ [extracellular] + 7-Dehydrocholic acid; 7-Oxodeoxycholic acid; 7oxo-3alpha,12alpha-Dihydroxy-5beta-cholan-24-oic acid [extracellular] → 2 Na+ [cytosol] + 7-Dehydrocholic acid; 7-Oxodeoxycholic acid; 7oxo-3alpha,12alpha-Dihydroxy-5beta-cholan-24-oic acid [cytosol]
   Genes: SLC10A1 or SLC10A2
   Evidence: PMID 25210150, 26579438

495. 7-Dehydrochenodeoxycholic acid ABC bile acid transporter (MAR12161)
   ATP [cytosol] + H2O [cytosol] + 7-Dehydrochenodeoxycholic acid; 7oxo-3alpha-hydroxy-5beta-cholan-24-oic acid [cytosol] → ADP [cytosol] + H+ [cytosol] + Pi [cytosol] + 7-Dehydrochenodeoxycholic acid; 7oxo-3alpha-hydroxy-5beta-cholan-24-oic acid [extracellular]
   Genes: ABCC2 or ABCB11 or ABCC3 or ABCC4
   Evidence: PMID 25210150, 26579438, 23506869

496. 7-Dehydrochenodeoxycholic acid transport via sodium cotransport (MAR12163)
   2 Na+ [extracellular] + 7-Dehydrochenodeoxycholic acid; 7oxo-3alpha-hydroxy-5beta-cholan-24-oic acid [extracellular] → 2 Na+ [cytosol] + 7-Dehydrochenodeoxycholic acid; 7oxo-3alpha-hydroxy-5beta-cholan-24-oic acid [cytosol]
   Genes: SLC10A1 or SLC10A2
   Evidence: PMID 25210150, 26579438

497. 3-dehydro-lithocholic acid ABC bile acid transporter (MAR12157)
   ATP [cytosol] + H2O [cytosol] + 3-dehydro-Lithocholate [cytosol] → ADP [cytosol] + H+ [cytosol] + Pi [cytosol] + 3-dehydro-Lithocholate [extracellular]
   Genes: ABCC2 or ABCB11 or ABCC3
   Evidence: PMID 25210150, 26579438

498. 3-dehydro-lithocholic acid transport via sodium cotransport (MAR12160)
   2 Na+ [extracellular] + 3-dehydro-Lithocholate [extracellular] → 2 Na+ [cytosol] + 3-dehydro-Lithocholate [cytosol]
   Genes: SLC10A1 or SLC10A2
   Evidence: PMID 25210150, 26579438

499. 3-dehydro-deoxycholic acid ABC bile acid transporter (MAR12153)
   ATP [cytosol] + H2O [cytosol] + 3-dehydro-Deoxycholate [cytosol] → ADP [cytosol] + H+ [cytosol] + Pi [cytosol] + 3-dehydro-Deoxycholate [extracellular]
   Genes: ABCC2 or ABCB11 or ABCC3
   Evidence: PMID 25210150, 26579438

500. 3-dehydro-deoxycholic acid transport via sodium cotransport (MAR12156)
   2 Na+ [extracellular] + 3-dehydro-Deoxycholate [extracellular] → 2 Na+ [cytosol] + 3-dehydro-Deoxycholate [cytosol]
   Genes: SLC10A1 or SLC10A2
   Evidence: PMID 25210150, 26579438

501. 3-Dehydrocholic acid  ABC bile acid transporter (MAR12150)
   ATP [cytosol] + H2O [cytosol] + 3-Dehydrocholic acid; 3oxo-7alpha,12alpha-Dihydroxy-5beta-cholan-24-oic acid [cytosol] → ADP [cytosol] + H+ [cytosol] + Pi [cytosol] + 3-Dehydrocholic acid; 3oxo-7alpha,12alpha-Dihydroxy-5beta-cholan-24-oic acid [extracellular]
   Genes: ABCC2 or ABCB11 or ABCC3 or ABCC4
   Evidence: PMID 25210150, 26579438, 23506869

502. 3-Dehydrocholic acid  transport via sodium cotransport (MAR12152)
   2 Na+ [extracellular] + 3-Dehydrocholic acid; 3oxo-7alpha,12alpha-Dihydroxy-5beta-cholan-24-oic acid [extracellular] → 2 Na+ [cytosol] + 3-Dehydrocholic acid; 3oxo-7alpha,12alpha-Dihydroxy-5beta-cholan-24-oic acid [cytosol]
   Genes: SLC10A1 or SLC10A2
   Evidence: PMID 25210150, 26579438

503. 3-Dehydrochenodeoxycholic acid ABC bile acid transporter (MAR12147)
   ATP [cytosol] + H2O [cytosol] + 3-Dehydrochenodeoxychollyc acid; 7oxo-3alpha-hydroxy-5beta-cholan-24-oic acid [cytosol] → ADP [cytosol] + H+ [cytosol] + Pi [cytosol] + 3-Dehydrochenodeoxychollyc acid; 7oxo-3alpha-hydroxy-5beta-cholan-24-oic acid [extracellular]
   Genes: ABCC2 or ABCB11 or ABCC3 or ABCC4
   Evidence: PMID 25210150, 26579438, 23506869

504. 3-Dehydrochenodeoxycholic acid transport via sodium cotransport (MAR12149)
   2 Na+ [extracellular] + 3-Dehydrochenodeoxychollyc acid; 7oxo-3alpha-hydroxy-5beta-cholan-24-oic acid [extracellular] → 2 Na+ [cytosol] + 3-Dehydrochenodeoxychollyc acid; 7oxo-3alpha-hydroxy-5beta-cholan-24-oic acid [cytosol]
   Genes: SLC10A1 or SLC10A2
   Evidence: PMID 25210150, 26579438

505. MAR06056
   triiodothyronine [cytosol] ⇌ triiodothyronine [extracellular]
   Genes: SLC16A2
   Evidence: PMID 12883891, 12856180, 11023036, 1554704, 18021224, 4553030, 793184, 8725559, 8781017, 12739169
   MetaNetX MNXR104939

506. MAR06797
   triiodothyronine [cytosol] ⇌ triiodothyronine [endoplasmic reticulum]

507. MAR06101
   HCO3- [cytosol] + prostaglandin E2 [extracellular] → HCO3- [extracellular] + prostaglandin E2 [cytosol]
   Genes: SLCO1A2 or SLCO4A1 or SLCO2A1 or SLCO3A1
   MetaNetX MNXR103201

508. MAR08935
   ATP [cytosol] + H2O [cytosol] + prostaglandin E2 [cytosol] → ADP [cytosol] + H+ [cytosol] + Pi [cytosol] + prostaglandin E2 [extracellular]
   Genes: ABCC4
   MetaNetX MNXR103203

509. MAR06246
   prostaglandin E2 [extracellular] → prostaglandin E2 [cytosol]
   Genes: SLC22A2 or SLC22A3 or SLCO2A1 or SLC22A1 or SLCO3A1
   Evidence: PMID 12883891, 12856180, 11023036, 1554704, 18021224, 4553030, 793184, 8725559, 8781017, 12739169
   Rhea 50985, 50984

510. Transport of Prostaglandin E2, Endoplasmatic Reticulum (MAR11366), EC 6.2.1.2
   prostaglandin E2 [endoplasmic reticulum] ⇌ prostaglandin E2 [cytosol]
   Rhea 50987, 50984

511. Transport of Prostaglandin E2, Mitochondrial (MAR11367)
   prostaglandin E2 [mitochondria] ⇌ prostaglandin E2 [cytosol]
   Rhea 50987, 50984

512. MAR06525
   chloride [extracellular] + HCO3- [cytosol] → chloride [cytosol] + HCO3- [extracellular]
   Genes: SLC4A1 or CELSR3 or SLC26A4 or SLC26A3 or SLC4A9 or SLC4A3 or SLC4A2

513. MAR06532
   2 chloride [extracellular] + HCO3- [cytosol] → 2 chloride [cytosol] + HCO3- [extracellular]
   Genes: SLC4A8 or SLC4A10 or SLC26A6

514. MAR06534
   chloride [extracellular] + 2 HCO3- [cytosol] → chloride [cytosol] + 2 HCO3- [extracellular]
   Genes: SLC26A8 or SLC26A7 or SLC26A2 or SLC26A9

515. MAR07651
   estradiol-17beta 3-glucuronide [extracellular] + HCO3- [cytosol] → estradiol-17beta 3-glucuronide [cytosol] + HCO3- [extracellular]
   Genes: SLCO1A2 or SLCO4A1 or SLCO1B3 or SLCO1B1 or SLCO1C1
   MetaNetX MNXR97952

516. MAR07650
   ATP [cytosol] + estradiol-17beta 3-glucuronide [cytosol] + H2O [cytosol] → ADP [cytosol] + estradiol-17beta 3-glucuronide [extracellular] + H+ [cytosol] + Pi [cytosol]
   Genes: ABCC4
   MetaNetX MNXR97953

517. 17Beta-Estradiol 3-Glucosiduronic Acid Transport by ABCa8 (MAR09879)
   ATP [cytosol] + estradiol-17beta 3-glucuronide [extracellular] + H2O [cytosol] → ADP [cytosol] + estradiol-17beta 3-glucuronide [cytosol] + H+ [cytosol] + Pi [cytosol]
   Genes: ABCA8

518. MAR07649
   estradiol-17beta 3-glucuronide [cytosol] ⇌ estradiol-17beta 3-glucuronide [endoplasmic reticulum]
   Genes: SLCO1A2 or SLCO4A1 or SLCO1B3 or SLCO1B1 or SLCO1C1
   MetaNetX MNXR97954

519. MAR07902
   2 HCO3- [cytosol] + oxalate [extracellular] → 2 HCO3- [extracellular] + oxalate [cytosol]
   Genes: SLC26A3 or SLC26A1 or SLC26A2
   MetaNetX MNXR102235

520. MAR06531
   2 chloride [extracellular] + oxalate [cytosol] → 2 chloride [cytosol] + oxalate [extracellular]
   Genes: SLC26A6

521. MAR08736
   oxalate [cytosol] + 2 sulfate [extracellular] → oxalate [extracellular] + 2 sulfate [cytosol]
   Genes: SLC26A6
   MetaNetX MNXR104465

522. MAR06530
   chloride [extracellular] + 2 sulfate [cytosol] → chloride [cytosol] + 2 sulfate [extracellular]
   Genes: SLC26A6

523. MAR07699
   2 Na+ [extracellular] + sulfate [extracellular] → 2 Na+ [cytosol] + sulfate [cytosol]
   Genes: SLC13A1 or SLC13A4
   MetaNetX MNXR104467

524. MAR04863
   succinate [cytosol] + sulfate [mitochondria] ⇌ succinate [mitochondria] + sulfate [cytosol]
   Genes: SLC25A10
   Evidence: PMID 14598172, 10585886, 4424886, 4441366, 5099217, 8329439
   MetaNetX MNXR105395

525. MAR04864
   succinate [cytosol] + sulfite [mitochondria] ⇌ succinate [mitochondria] + sulfite [cytosol]
   Genes: SLC25A10
   Evidence: PMID 14598172, 10585886, 4424886, 4441366, 5099217, 8329439
   MetaNetX MNXR105396

526. MAR03951
   Na+ [cytosol] + sulfite [cytosol] ⇌ Na+ [extracellular] + sulfite [extracellular]

527. Transport of Methylmalonate, Antiport with Sulphite (MAR10363)
   methylmalonate [cytosol] + sulfite [extracellular] ⇌ sulfite [cytosol] + methylmalonate [extracellular]
   Evidence: PMID 18213522

528. Transport of Methylmalonate, Antiport with Sulphate (MAR10364)
   methylmalonate [cytosol] + sulfate [extracellular] ⇌ sulfate [cytosol] + methylmalonate [extracellular]
   Evidence: PMID 18213522

529. Transport of Methylmalonate, Antiport with Thio-Sulphate (MAR10365)
   methylmalonate [cytosol] + thiosulfate [extracellular] ⇌ thiosulfate [cytosol] + methylmalonate [extracellular]
   Evidence: PMID 18213522

530. Transport of Methylmalonate, Antiport with Phsophate (MAR10366)
   methylmalonate [cytosol] + Pi [extracellular] ⇌ Pi [cytosol] + methylmalonate [extracellular]
   Evidence: PMID 18213522

531. MAR06522
   malate [cytosol] + thiosulfate [mitochondria] ⇌ malate [mitochondria] + thiosulfate [cytosol]
   Genes: SLC25A10
   MetaNetX MNXR101357

532. MAR04867
   malate [cytosol] + sulfate [mitochondria] ⇌ malate [mitochondria] + sulfate [cytosol]
   Genes: SLC25A10
   Evidence: PMID 14598172, 10585886, 4424886, 4441366, 5099217, 8329439
   MetaNetX MNXR101349

533. MAR04868
   malate [cytosol] + sulfite [mitochondria] ⇌ malate [mitochondria] + sulfite [cytosol]
   Genes: SLC25A10
   Evidence: PMID 14598172, 10585886, 4424886, 4441366, 5099217, 8329439
   MetaNetX MNXR101348

534. MAR04184, EC 1.8.2.1
   2 ferricytochrome C [mitochondria] + H2O [cytosol] + sulfite [cytosol] → 2 ferrocytochrome C [mitochondria] + 2 H+ [cytosol] + sulfate [cytosol]
   Genes: SUOX
   Evidence: PMID 17459792
   KEGG R00528; MetaNetX MNXR106563

535. MAR04871
   malonate [cytosol] + sulfate [mitochondria] ⇌ malonate [mitochondria] + sulfate [cytosol]
   Genes: SLC25A10
   Evidence: PMID 14598172, 10585886, 4424886, 4441366, 5099217, 8329439
   MetaNetX MNXR105398

536. MAR04872
   malonate [cytosol] + sulfite [mitochondria] ⇌ malonate [mitochondria] + sulfite [cytosol]
   Genes: SLC25A10
   Evidence: PMID 14598172, 10585886, 4424886, 4441366, 5099217, 8329439
   MetaNetX MNXR105399

537. MAR07770
   sulfate [cytosol] ⇌ sulfate [lysosome]
   Rhea 34986, 34983; MetaNetX MNXR104469

538. MAR09626
   sulfate [endoplasmic reticulum] ⇌ sulfate [cytosol]
   Rhea 34986, 34983

539. Active Transport (MAR02304), EC 4.1.3.6
   ATP [cytosol] + H2O [cytosol] + sulfate [cytosol] → ADP [cytosol] + H+ [cytosol] + Pi [cytosol] + sulfate [extracellular]
   Evidence: PMID 15297262
   Rhea 10193, 10192; MetaNetX MNXR105437

540. MAR07700
   3 Na+ [extracellular] + sulfate [extracellular] → 3 Na+ [cytosol] + sulfate [cytosol]
   Genes: SLC13A1
   MetaNetX MNXR104468

541. Transport of 5-Hydroxyindoleacetate (MAR09059)
   sulfate [cytosol] + 5-hydroxyindoleacetate [extracellular] ⇌ 5-hydroxyindoleacetate [cytosol] + sulfate [extracellular]
   Genes: SLC4A1

542. MAR09590
   2 H+ [extracellular] + sulfate [extracellular] → 2 H+ [cytosol] + sulfate [cytosol]
   Genes: SLC26A1 or SLC26A2

543. Transport of Quinolinic Acid (MAR09819)
   sulfate [cytosol] + quinolinate [extracellular] ⇌ quinolinate [cytosol] + sulfate [extracellular]
   Genes: SLC22A6

544. MAR06331
   oxalate [cytosol] + Pi [mitochondria] → oxalate [mitochondria] + Pi [cytosol]
   Genes: SLC25A10
   Evidence: PMID 14598172, 10585886, 4424886, 4441366, 5099217, 8329439
   MetaNetX MNXR106293

545. MAR08076
   2 HCO3- [cytosol] + Na+ [cytosol] → 2 HCO3- [extracellular] + Na+ [extracellular]
   Genes: SLC4A7 or SLC4A4 or SLC4A9 or SLC4A5
   MetaNetX MNXR94798

546. MAR08077
   3 HCO3- [cytosol] + Na+ [cytosol] → 3 HCO3- [extracellular] + Na+ [extracellular]
   Genes: SLC4A7 or SLC4A4 or SLC4A9 or SLC4A5
   MetaNetX MNXR94894

547. MAR08551
   HCO3- [cytosol] + leukotriene C4 [extracellular] → HCO3- [extracellular] + leukotriene C4 [cytosol]
   Genes: SLCO1B3 or SLCO1B1
   MetaNetX MNXR101046

548. MAR01082
   leukotriene C4 [cytosol] → leukotriene C4 [extracellular]
   Genes: ABCC1
   Evidence: PMID 2753893, 10064732
   MetaNetX MNXR106233

549. Leukotriene Transport by ABCa8 (MAR09893)
   ATP [cytosol] + H2O [cytosol] + leukotriene C4 [extracellular] → ADP [cytosol] + H+ [cytosol] + leukotriene C4 [cytosol] + Pi [cytosol]
   Genes: ABCA8
   Rhea 65961, 65960

550. MAR08635
   bilirubin [extracellular] + HCO3- [cytosol] → bilirubin [cytosol] + HCO3- [extracellular]
   Genes: SLCO1B1
   MetaNetX MNXR96261

551. MAR08879
   glycocholate [extracellular] + HCO3- [cytosol] → glycocholate [cytosol] + HCO3- [extracellular]
   Genes: SLCO1A2 or SLCO1B3 or SLCO1B1
   MetaNetX MNXR100072

552. MAR01852
   glycocholate [cytosol] + lepidimoide [cytosol] ⇌ glycocholate [extracellular] + lepidimoide [extracellular]
   Genes: SLC10A1
   Evidence: PMID 15975683
   MetaNetX MNXR105413

553. Bile Acid Intracellular Transport (MAR01354), EC 2.4.1.88
   glycocholate [extracellular] ⇌ glycocholate [cytosol]
   MetaNetX MNXR100073

554. Bile Acid Intracellular Transport (MAR01368)
   glycocholate [peroxisome] ⇌ glycocholate [cytosol]
   MetaNetX MNXR100073

555. MAR01859
   glycochenodeoxycholate [cytosol] + lepidimoide [cytosol] ⇌ glycochenodeoxycholate [extracellular] + lepidimoide [extracellular]
   MetaNetX MNXR105430

556. Bile Acid Intracellular Transport (MAR00219), EC 1.14.19.1
   glycochenodeoxycholate [extracellular] ⇌ glycochenodeoxycholate [cytosol]
   MetaNetX MNXR97264

557. Bile Acid Intracellular Transport (MAR00220), EC 1.14.19.1
   glycochenodeoxycholate [peroxisome] ⇌ glycochenodeoxycholate [cytosol]
   MetaNetX MNXR97264

558. MAR08932
   HCO3- [cytosol] + prostaglandin D2 [extracellular] → HCO3- [extracellular] + prostaglandin D2 [cytosol]
   Genes: SLCO2A1
   MetaNetX MNXR103198

559. MAR01331
   prostaglandin D2 [cytosol] ⇌ prostaglandin D2 [endoplasmic reticulum]
   Rhea 50979, 50976

560. MAR08933
   HCO3- [cytosol] + prostaglandin E1 [extracellular] → HCO3- [extracellular] + prostaglandin E1 [cytosol]
   Genes: SLCO2A1
   MetaNetX MNXR103199

561. MAR08934
   ATP [cytosol] + H2O [cytosol] + prostaglandin E1 [cytosol] → ADP [cytosol] + H+ [cytosol] + Pi [cytosol] + prostaglandin E1 [extracellular]
   Genes: ABCC4
   MetaNetX MNXR103200

562. MAR06268
   prostaglandin E1 [extracellular] → prostaglandin E1 [cytosol]
   Genes: SLCO2A1 or SLCO3A1
   Evidence: PMID 12883891, 12856180, 11023036, 1554704, 18021224, 4553030, 793184, 8725559, 8781017, 12739169
   Rhea 50981, 50980; MetaNetX MNXR106247

563. MAR08936
   HCO3- [cytosol] + prostaglandin H2 [extracellular] → HCO3- [extracellular] + prostaglandin H2 [cytosol]
   Genes: SLCO2A1
   MetaNetX MNXR103205

564. MAR06273
   prostaglandin H2 [cytosol] ⇌ prostaglandin H2 [extracellular]
   Genes: SLC22A10
   Evidence: PMID 12883891, 12856180, 11023036, 1554704, 18021224, 4553030, 793184, 8725559, 8781017, 12739169
   MetaNetX MNXR106252

565. MAR01311
   prostaglandin H2 [cytosol] ⇌ prostaglandin H2 [endoplasmic reticulum]

566. MAR08937
   HCO3- [cytosol] + prostaglandin I2 [extracellular] → HCO3- [extracellular] + prostaglandin I2 [cytosol]
   MetaNetX MNXR103206

567. MAR06274
   prostaglandin I2 [cytosol] ⇌ prostaglandin I2 [extracellular]
   Genes: SLC22A10
   Evidence: PMID 12883891, 12856180, 11023036, 1554704, 18021224, 4553030, 793184, 8725559, 8781017, 12739169
   MetaNetX MNXR103207

568. MAR01309
   prostaglandin I2 [cytosol] ⇌ prostaglandin I2 [endoplasmic reticulum]

569. Formation of Prostaglandin I2 (MAR10395)
   prostaglandin I2 ⇌ 15-Keto-Prostaglandin F2A  (cytosol)
   Evidence: PMID 21962087

570. Transport of 15-Keto-Prostaglandin F2A, Lactate Antiport (MAR09964), EC 3.1.1.4
   L-lactate [extracellular] + 15-Keto-Prostaglandin F2A [cytosol] ⇌ L-lactate [cytosol] + 15-Keto-Prostaglandin F2A [extracellular]
   Evidence: PMID 11997326

571. MAR06018
   L-lactate [cytosol] + pyruvate [extracellular] ⇌ L-lactate [extracellular] + pyruvate [cytosol]
   Genes: SLC16A8 or SLC16A6 or SLC16A7 or SLC16A3 or SLC16A1 or SLC16A4 or SLC16A5
   Evidence: PMID 12739169
   MetaNetX MNXR105999

572. MAR05998
   H+ [extracellular] + L-lactate [extracellular] → H+ [cytosol] + L-lactate [cytosol]
   Genes: SLC16A8 or SLC16A6 or SLC16A7 or SLC16A3 or SLC16A1 or SLC16A4 or SLC16A5
   Evidence: PMID 12739169, 18305372

573. MAR06033
   acetate [extracellular] + L-lactate [cytosol] ⇌ acetate [cytosol] + L-lactate [extracellular]
   Genes: SLC16A8 or SLC16A6 or SLC16A7 or SLC16A3 or SLC16A1 or SLC16A4 or SLC16A5
   Evidence: PMID 12739169
   MetaNetX MNXR106014

574. MAR06015
   acetate [cytosol] + pyruvate [extracellular] ⇌ acetate [extracellular] + pyruvate [cytosol]
   Genes: SLC16A8 or SLC16A6 or SLC16A7 or SLC16A3 or SLC16A1 or SLC16A4 or SLC16A5
   Evidence: PMID 12739169
   MetaNetX MNXR105996

575. MAR04935
   acetate [extracellular] + H+ [extracellular] → acetate [cytosol] + H+ [cytosol]
   Genes: SLC16A8 or SLC16A6 or SLC16A7 or SLC16A3 or SLC16A1 or SLC16A4 or SLC16A5
   Evidence: PMID 12107270, 12739169, 12829793, 17173541, 17245649, 18305372, 18375207, 8476015, 8557697, 9651205, 9786900
   MetaNetX MNXR95429

576. MAR06031
   acetate [cytosol] + formate [extracellular] ⇌ acetate [extracellular] + formate [cytosol]
   Genes: SLC16A8 or SLC16A6 or SLC16A7 or SLC16A3 or SLC16A1 or SLC16A4 or SLC16A5
   Evidence: PMID 12739169
   MetaNetX MNXR106012

577. MAR06032
   acetate [cytosol] + propanoate [extracellular] ⇌ acetate [extracellular] + propanoate [cytosol]
   Genes: SLC16A8 or SLC16A6 or SLC16A7 or SLC16A3 or SLC16A1 or SLC16A4 or SLC16A5
   Evidence: PMID 12739169
   MetaNetX MNXR106013

578. MAR06034
   acetate [cytosol] + butyrate [extracellular] ⇌ acetate [extracellular] + butyrate [cytosol]
   Genes: SLC16A8 or SLC16A6 or SLC16A7 or SLC16A3 or SLC16A1 or SLC16A4 or SLC16A5
   Evidence: PMID 12739169
   MetaNetX MNXR106015

579. MAR06035
   acetate [cytosol] + retinoate [extracellular] ⇌ acetate [extracellular] + retinoate [cytosol]
   Genes: SLC16A8 or SLC16A6 or SLC16A7 or SLC16A3 or SLC16A1 or SLC16A4 or SLC16A5
   Evidence: PMID 12739169
   MetaNetX MNXR106016

580. MAR06020
   pyruvate [cytosol] + retinoate [extracellular] ⇌ pyruvate [extracellular] + retinoate [cytosol]
   Genes: SLC16A8 or SLC16A6 or SLC16A7 or SLC16A3 or SLC16A1 or SLC16A4 or SLC16A5
   Evidence: PMID 12739169
   MetaNetX MNXR106001

581. MAR04928
   H+ [extracellular] + pyruvate [extracellular] → H+ [cytosol] + pyruvate [cytosol]
   Genes: SLC16A8 or SLC16A6 or SLC16A7 or SLC16A3 or SLC16A1 or SLC16A4 or SLC16A5
   Evidence: PMID 12739169, 18305372
   Rhea 64721, 64720; MetaNetX MNXR103385

582. MAR06016
   formate [cytosol] + pyruvate [extracellular] ⇌ formate [extracellular] + pyruvate [cytosol]
   Genes: SLC16A8 or SLC16A6 or SLC16A7 or SLC16A3 or SLC16A1 or SLC16A4 or SLC16A5
   Evidence: PMID 12739169
   MetaNetX MNXR105997

583. MAR06037
   formate [cytosol] + propanoate [extracellular] ⇌ formate [extracellular] + propanoate [cytosol]
   Genes: SLC16A8 or SLC16A6 or SLC16A7 or SLC16A3 or SLC16A1 or SLC16A4 or SLC16A5
   Evidence: PMID 12739169
   MetaNetX MNXR106018

584. MAR06038
   formate [extracellular] + L-lactate [cytosol] ⇌ formate [cytosol] + L-lactate [extracellular]
   Genes: SLC16A8 or SLC16A6 or SLC16A7 or SLC16A3 or SLC16A1 or SLC16A4 or SLC16A5
   Evidence: PMID 12739169
   MetaNetX MNXR106019

585. MAR06039
   butyrate [cytosol] + formate [extracellular] ⇌ butyrate [extracellular] + formate [cytosol]
   Genes: SLC16A8 or SLC16A6 or SLC16A7 or SLC16A3 or SLC16A1 or SLC16A4 or SLC16A5
   Evidence: PMID 12739169
   MetaNetX MNXR106020

586. MAR06043
   butyrate [cytosol] + propanoate [extracellular] ⇌ butyrate [extracellular] + propanoate [cytosol]
   Genes: SLC16A8 or SLC16A6 or SLC16A7 or SLC16A3 or SLC16A1 or SLC16A4 or SLC16A5
   Evidence: PMID 12739169
   MetaNetX MNXR106024

587. MAR06048
   butyrate [extracellular] + L-lactate [cytosol] ⇌ butyrate [cytosol] + L-lactate [extracellular]
   Genes: SLC16A8 or SLC16A6 or SLC16A7 or SLC16A3 or SLC16A1 or SLC16A4 or SLC16A5
   Evidence: PMID 12739169
   MetaNetX MNXR106029